Sulfur cycle - Dehalococcoides mccartyi BTF08
KEGG pathway dmc01320
Organism: Dehalococcoides mccartyi BTF08 (Prokaryotes > Bacteria > Chloroflexota > Dehalococcoides)
Projected from a reference pathway through KEGG orthologs, so not all of it need apply to this organism.
Class: Pathway map

[Reactions]
- Hydrogen sulfide => L-Cysteine. O-Acetyl-L-serine + Hydrogen sulfide <=> L-Cysteine + Acetate (R00897, EC 2.5.1.47). Catalysed by cysteine synthase: cysK (btf_1036).

[Other genes on the map]
- btf_1112: thiosulfate dehydrogenase (quinone) large subunit [K16937; EC 1.8.5.2]

[Modules complete in this genome]
- Cysteine biosynthesis, serine => cysteine (M00021)
